GCF_964248735.1 (pascalaldo/bigg_models_data): Stickland Reaction
Organism: an organism or community that the file does not name
3 reactions and 3 genes.
The model file names no subsystems; reactions are grouped by the subsystem or pathway that their identifiers have in BiGG, VMH, KEGG or MetaCyc, so a group may be only a fragment of its pathway.

reaction | equation | compartment | EC | gene rule | PMID
D-alanine transaminase | 2-Oxoglutarate + D-Alanine <=> D-Glutamate + Pyruvate | cytosol | 2.6.1.21 | CLOINNGCF_964248735_01210 or CLOINNGCF_964248735_01285 | -
OIVD2E | (S)-3-Methyl-2-oxopentanoate + CoA + 4 H+ + NAD+ => CO2 + 2-methylbutanoyl-CoA + NADH | cytosol | - | - | -
SR5 | Glycine betaine + Phosphate + Reduced thioredoxin + H+ => Acetyl phosphate + H2O + Trimethylamine + Oxidized thioredoxin | cytosol | - | CLOINNGCF_964248735_10775 | -